One subsystem of filtered-Reactions.tbl (DriesClose/Validation-PaRMMoSaHN), a genome-scale metabolic model of an organism or community that the file does not name: 5 reactions and 3 genes.

reaction | equation | compartment | EC | gene rule | PMID
5,10-methylenetetrahydrofolate:NADP+ oxidoreductase | NADP + 5-10-Methylenetetrahydrofolate <=> NADPH + 5-10-Methenyltetrahydrofolate | cytosol | 1.5.1.5 | KDHFCO_08795 | -
5,10-Methenyltetrahydrofolate 5-hydrolase(decyclizing) | H2O + 5-10-Methenyltetrahydrofolate <=> H+ + 10-Formyltetrahydrofolate | cytosol | 3.5.4.9 | KDHFCO_08795 | -
Formate:tetrahydrofolate ligase (ADP-forming) | ATP + Formate + Tetrahydrofolate => Phosphate + ADP + 10-Formyltetrahydrofolate | cytosol | 6.3.4.3 | KDHFCO_08270 | -
5,10-Methylenetetrahydrofolate:glycine hydroxymethyltransferase | H2O + Glycine + 5-10-Methylenetetrahydrofolate <=> L-Serine + Tetrahydrofolate | cytosol | 2.1.2.1 | KDHFCO_02995 | -
5,10-methylenetetrahydromethanopterin:glycine hydroxymethyltransferase | L-Serine + H4MPT => H2O + Glycine + 5,10-Methylenetetrahydromethanopterin | cytosol | 2.1.2.1 | KDHFCO_02995 | - Closed in the default model.

Genes: KDHFCO_08270, KDHFCO_02995, KDHFCO_08795

Subsystem: folate transformations I